Tepidimicrobiaceae_MAG_10__testmultiplegenomes_RAST_fbamodel_SEED_model (TheMEMOLab/SalmonMicrobialGenomeAtlas_SMGA), a genome-scale metabolic model of an organism or community that the file does not name: subsystems with one or two reactions
The model file names no subsystems; reactions are grouped by the subsystem or pathway that their identifiers have in BiGG, VMH, KEGG or MetaCyc, so a group may be only a fragment of its pathway.

Taurine and hypotaurine metabolism
1. ATP:acetate phosphotransferase, EC 2.7.2.1, 2.7.2.15
   ATP + Acetate ⇌ ADP + Acetylphosphate  (cytosol_0)
   Genes: Tepidimicrobiaceae_MAG_10__testmultiplegenomes.RAST.CDS.1541

Citrate cycle (TCA cycle)
1. Pyruvate:carbon-dioxide ligase (ADP-forming), EC 6.4.1.1
   ATP + Pyruvate + H2CO3 ⇌ ADP + Phosphate + Oxaloacetate + H+  (cytosol_0)
   Genes: Tepidimicrobiaceae_MAG_10__testmultiplegenomes.RAST.CDS.1026
2. 2-oxoglutarate:ferredoxin oxidoreductase (decarboxylating), EC 1.2.7.3
   CoA + 2-Oxoglutarate + 2 Oxidizedferredoxin → CO2 + H+ + Succinyl-CoA + 2 Reducedferredoxin  (cytosol_0)
   Genes: (Tepidimicrobiaceae_MAG_10__testmultiplegenomes.RAST.CDS.260 or Tepidimicrobiaceae_MAG_10__testmultiplegenomes.RAST.CDS.1348 or Tepidimicrobiaceae_MAG_10__testmultiplegenomes.RAST.CDS.1534) or (Tepidimicrobiaceae_MAG_10__testmultiplegenomes.RAST.CDS.1534 or Tepidimicrobiaceae_MAG_10__testmultiplegenomes.RAST.CDS.1350) or Tepidimicrobiaceae_MAG_10__testmultiplegenomes.RAST.CDS.1351 or (Tepidimicrobiaceae_MAG_10__testmultiplegenomes.RAST.CDS.259 or Tepidimicrobiaceae_MAG_10__testmultiplegenomes.RAST.CDS.1349)

Phenylalanine metabolism
1. acetaldehyde:NAD+ oxidoreductase (CoA-acetylating), EC 1.2.1.10
   NAD + CoA + Acetaldehyde ⇌ NADH + Acetyl-CoA + H+  (cytosol_0)
   Genes: Tepidimicrobiaceae_MAG_10__testmultiplegenomes.RAST.CDS.1140 or Tepidimicrobiaceae_MAG_10__testmultiplegenomes.RAST.CDS.1140
2. L-Phenylalanine:2-oxoglutarate aminotransferase, EC 2.6.1.1, 2.6.1.5, 2.6.1.57
   2-Oxoglutarate + L-Phenylalanine ⇌ L-Glutamate + Phenylpyruvate  (cytosol_0)
   Genes: Tepidimicrobiaceae_MAG_10__testmultiplegenomes.RAST.CDS.1672 or Tepidimicrobiaceae_MAG_10__testmultiplegenomes.RAST.CDS.469

Glycerophospholipid metabolism
1. sn-Glycerol-3-phosphate:NADP+ 2-oxidoreductase, EC 1.1.1.94
   NADP + Glycerol-3-phosphate ⇌ NADPH + H+ + Glycerone-phosphate  (cytosol_0)
   Genes: Tepidimicrobiaceae_MAG_10__testmultiplegenomes.RAST.CDS.724
2. sn-Glycerol-3-phosphate:NAD+ 2-oxidoreductase, EC 1.1.1.8, 1.1.1.94
   NAD + Glycerol-3-phosphate ⇌ NADH + H+ + Glycerone-phosphate  (cytosol_0)
   Genes: Tepidimicrobiaceae_MAG_10__testmultiplegenomes.RAST.CDS.724

Carbon fixation in photosynthetic organisms
1. Sedoheptulose 1,7-bisphosphate D-glyceraldehyde-3-phosphate-lyase, EC 4.1.2.-, 4.1.2.13
   Sedoheptulose 1,7-bisphosphate ⇌ Glycerone-phosphate + D-Erythrose4-phosphate  (cytosol_0)
   Genes: Tepidimicrobiaceae_MAG_10__testmultiplegenomes.RAST.CDS.1094
2. D Fructose 6 phosphate D glyceraldehyde 3 phosphate glycolaldehyde transferase, EC 2.2.1.1
   D-fructose-6-phosphate + Glyceraldehyde3-phosphate ⇌ D-Xylulose5-phosphate + D-Erythrose4-phosphate  (cytosol_0)
   Genes: Tepidimicrobiaceae_MAG_10__testmultiplegenomes.RAST.CDS.781 or Tepidimicrobiaceae_MAG_10__testmultiplegenomes.RAST.CDS.780

Pyruvate metabolism
1. ATP:pyruvate,water phosphotransferase, EC 2.7.9.2
   H2O + ATP + Pyruvate → Phosphate + AMP + Phosphoenolpyruvate + 3 H+  (cytosol_0)
   Genes: Tepidimicrobiaceae_MAG_10__testmultiplegenomes.RAST.CDS.1263

Galactose metabolism
1. ATP:D-tagatose-6-phosphate 1-phosphotransferase, EC 2.7.1.11, 2.7.1.144, 2.7.1.56
   ATP + D-Tagatose 6-phosphate ⇌ ADP + H+ + D-Tagatose 1,6-biphosphate  (cytosol_0)
   Genes: Tepidimicrobiaceae_MAG_10__testmultiplegenomes.RAST.CDS.574 or Tepidimicrobiaceae_MAG_10__testmultiplegenomes.RAST.CDS.1333
2. UDPglucose 4-epimerase, EC 5.1.3.2
   UDP-glucose ⇌ UDP-galactose  (cytosol_0)
   Genes: Tepidimicrobiaceae_MAG_10__testmultiplegenomes.RAST.CDS.264

superoxide radicals degradation
1. Superoxide:superoxide oxidoreductase, EC 1.15.1.1
   O2 + H2O2 → 2 H+ + 2 O2-  (cytosol_0)
   Genes: Tepidimicrobiaceae_MAG_10__testmultiplegenomes.RAST.CDS.1439

Butanoate metabolism
1. rxn02527, EC 1.1.1.-
   NADH + H+ + Butanal → NAD + n-Butanol  (cytosol_0)
   Genes: Tepidimicrobiaceae_MAG_10__testmultiplegenomes.RAST.CDS.591
2. ATP butanoate 1 phosphotransferase, EC 2.7.2.7
   ADP + Butanoylphosphate → ATP + Butyrate  (cytosol_0)
   Genes: Tepidimicrobiaceae_MAG_10__testmultiplegenomes.RAST.CDS.1570

ATP biosynthesis
1. F1 ATPase, EC 3.6.3.14, 7.1.2.2
   ADP [cytosol_0] + Phosphate [cytosol_0] + 4 H+ [extracellular_0] ⇌ H2O [cytosol_0] + ATP [cytosol_0] + 3 H+ [cytosol_0]
   Genes: Tepidimicrobiaceae_MAG_10__testmultiplegenomes.RAST.CDS.276 or Tepidimicrobiaceae_MAG_10__testmultiplegenomes.RAST.CDS.279 or Tepidimicrobiaceae_MAG_10__testmultiplegenomes.RAST.CDS.139

Glycerolipid metabolism
1. Glycerol:NAD+ oxidoreductase, EC 1.1.1.-, 1.1.1.1, 1.1.1.21
   NAD + Glycerol ⇌ NADH + H+ + D-Glyceraldehyde  (cytosol_0)
   Genes: Tepidimicrobiaceae_MAG_10__testmultiplegenomes.RAST.CDS.1140

sedoheptulose bisphosphate bypass
1. ATP:Sedoheptulose 7-phosphate 1-phosphotransferase, EC 2.7.1.11
   ATP + Sedoheptulose7-phosphate → ADP + H+ + Sedoheptulose 1,7-bisphosphate  (cytosol_0)
   Genes: Tepidimicrobiaceae_MAG_10__testmultiplegenomes.RAST.CDS.1333 or Tepidimicrobiaceae_MAG_10__testmultiplegenomes.RAST.CDS.574

methanogenesis from H2 and CO2
1. rxn46184_c0, EC 1.2.7.12
   H2O + Formyl-methanofurans + 2 Oxidizedferredoxin ⇌ CO2 + H+ + Methanofurans + 2 Reducedferredoxin  (cytosol_0)
   Genes: Tepidimicrobiaceae_MAG_10__testmultiplegenomes.RAST.CDS.88

Nitrogen metabolism
1. carbamate hydro-lyase, EC 3.5.1.110, 4.2.1.104
   2 H+ + Carbamate → CO2 + NH3  (cytosol_0)
   Genes: unknown gene
2. ammonia NAD plus oxidoreductase, EC 1.7.1.10, 1.7.99.1
   H2O + NAD + NH3 ⇌ NADH + 2 H+ + Hydroxylamine  (cytosol_0)
   Genes: Tepidimicrobiaceae_MAG_10__testmultiplegenomes.RAST.CDS.360

poly(ribitol phosphate) wall teichoic acid biosynthesis I (B. subtilis)
1. UDP N acetyl D mannosamine N acetyl beta D glucosaminyldiphosphoundecaprenol beta 1 4 N acetylmannosaminyltransferase, EC 2.4.1.187
   UDP-N-acetyl-D-mannosamine + Undecaprenyl diphospho N-acetyl-glucosamine ⇌ UDP + N-Acetyl-beta-D-mannosaminyl-1,4-N-acetyl-D- glucosaminyldiphosphoundecaprenol  (cytosol_0)
   Genes: Tepidimicrobiaceae_MAG_10__testmultiplegenomes.RAST.CDS.778

Cyanoamino acid metabolism
1. (5-Glutamyl)-peptide:amino-acid 5-glutamyltransferase, EC 2.3.2.2
   L-Glutamate + L-3-Cyanoalanine ⇌ H2O + gamma-Glutamyl-beta-cyanoalanine  (cytosol_0)
   Genes: Tepidimicrobiaceae_MAG_10__testmultiplegenomes.RAST.CDS.1246

L-lysine biosynthesis I
1. L Aspartate 4 semialdehyde hydro lyase adding pyruvate and cyclizing, EC 4.2.1.52
   Pyruvate + L-Aspartate4-semialdehyde → 2 H2O + H+ + Dihydrodipicolinate  (cytosol_0)
   Genes: Tepidimicrobiaceae_MAG_10__testmultiplegenomes.RAST.CDS.1472

Lipoic acid metabolism
1. ATP:lipoate adenylyltransferase, EC 2.7.7.63
   ATP + Lipoate → PPi + Lipoyl-AMP  (cytosol_0)
   Genes: Tepidimicrobiaceae_MAG_10__testmultiplegenomes.RAST.CDS.572
2. ATP:lipoate adenylyltransferase, EC 2.7.7.63
   ATP + (R)-Lipoic acid → PPi + Lipoyl-AMP  (cytosol_0)
   Genes: Tepidimicrobiaceae_MAG_10__testmultiplegenomes.RAST.CDS.572

Sulfur metabolism
1. thiosulfate:cyanide sulfurtranserase, EC 2.8.1.1
   HCN + H2S2O3 ⇌ H+ + Sulfite + Thiocyanate  (cytosol_0)
   Genes: Tepidimicrobiaceae_MAG_10__testmultiplegenomes.RAST.CDS.549
2. adenosine 3 5 bisphosphate sulfite oxidized thioredoxin oxidoreductase 3 phosphoadenosine 5 phosphosulfate forming, EC 1.8.4.8
   3-phosphoadenylylsulfate + trdrd → Adenosine 3-5-bisphosphate + H+ + Sulfite + trdox  (cytosol_0)
   Genes: Tepidimicrobiaceae_MAG_10__testmultiplegenomes.RAST.CDS.946

Biotin metabolism
1. Biotin:CoA ligase (AMP-forming), EC 6.2.1.11, 6.3.4.10, 6.3.4.11
   ATP + BIOT → PPi + Biotinyl-5-AMP  (cytosol_0)
   Genes: Tepidimicrobiaceae_MAG_10__testmultiplegenomes.RAST.CDS.1342
2. Biotinyl-5'-AMP:apo-[carboxylase] ligase (AMP-forming), EC 6.3.4.10, 6.3.4.11, 6.3.4.15
   Biotinyl-5-AMP + Apo-[carboxylase] ⇌ AMP + H+ + Holo-[carboxylase]  (cytosol_0)
   Genes: Tepidimicrobiaceae_MAG_10__testmultiplegenomes.RAST.CDS.1342

Lysine degradation
1. 6-Amino-2-oxohexanoate cyclation
   2-Oxo-6-aminocaproate → H2O + H+ + delta1-Piperideine-2-carboxylate  (cytosol_0)
   Genes: unknown gene

Vitamin B6 metabolism
1. pyridoxal-5'-phosphate phosphohydrolase, EC 3.1.3.74
   H2O + Pyridoxal phosphate → Phosphate + Pyridoxal  (cytosol_0)
   Genes: Tepidimicrobiaceae_MAG_10__testmultiplegenomes.RAST.CDS.942
2. ATP:pyridoxal 5'-phosphotransferase, EC 2.7.1.35
   ATP + Pyridoxal → Pyridoxal phosphate + H+ + ADP  (cytosol_0)
   Genes: unknown gene

rubber biosynthesis
1. Farnesyl diphosphate Isopentenyl diphosphate farnesyl cistransferase, EC 2.5.1.-
   Isopentenyldiphosphate + Farnesyldiphosphate → PPi + H+ + trans,trans,cis-Geranylgeranyl diphosphate  (cytosol_0)
   Genes: Tepidimicrobiaceae_MAG_10__testmultiplegenomes.RAST.CDS.1378

glycerol degradation V
1. Phosphoenolpyruvate:glycerone phosphotransferase, EC 2.7.1.121
   Phosphoenolpyruvate + Glycerone ⇌ Pyruvate + Glycerone-phosphate  (cytosol_0)
   Genes: Tepidimicrobiaceae_MAG_10__testmultiplegenomes.RAST.CDS.1499

Glutathione metabolism
1. glutathione gamma glutamylaminopeptidase, EC 2.3.2.2, 3.4.19.13
   H2O + GSH ⇌ L-Glutamate + Cys-Gly  (cytosol_0)
   Genes: Tepidimicrobiaceae_MAG_10__testmultiplegenomes.RAST.CDS.1246
2. L cysteinylglycine dipeptidase, EC 3.4.11.1, 3.4.11.2, 3.4.11.23
   H2O + Cys-Gly ⇌ Glycine + L-Cysteine  (cytosol_0)
   Genes: Tepidimicrobiaceae_MAG_10__testmultiplegenomes.RAST.CDS.1177 or Tepidimicrobiaceae_MAG_10__testmultiplegenomes.RAST.CDS.1561 or Tepidimicrobiaceae_MAG_10__testmultiplegenomes.RAST.CDS.1561

D-Alanine metabolism
1. alanine racemase, EC 5.1.1.1
   L-Alanine ⇌ D-Alanine  (cytosol_0)
   Genes: Tepidimicrobiaceae_MAG_10__testmultiplegenomes.RAST.CDS.1606 or Tepidimicrobiaceae_MAG_10__testmultiplegenomes.RAST.CDS.387
2. D-AlanineD-Alanine ligase (ADP-forming), EC 6.3.2.4
   ATP + 2 D-Alanine → ADP + Phosphate + H+ + Ala-Ala  (cytosol_0)
   Genes: Tepidimicrobiaceae_MAG_10__testmultiplegenomes.RAST.CDS.298 or Tepidimicrobiaceae_MAG_10__testmultiplegenomes.RAST.CDS.599

Valine, leucine and isoleucine biosynthesis
1. 2-Oxo-4-methyl-3-carboxypentanoate decarboxylation
   H+ + 2-isopropyl-3-oxosuccinate → CO2 + 4MOP  (cytosol_0)
   Genes: unknown gene

Tryptophan metabolism
1. rxn02989
   2-Amino-3-carboxymuconate semialdehyde → H2O + Quinolinate  (cytosol_0)
   Genes: unknown gene

ophiobolin F biosynthesis
1. geranylgeranyl diphosphate isopentenyl diphosphate transtransferase, EC 2.5.1.81
   Isopentenyldiphosphate + Geranylgeranyl diphosphate → PPi + H+ + pendp  (cytosol_0)
   Genes: Tepidimicrobiaceae_MAG_10__testmultiplegenomes.RAST.CDS.252

enterobacterial common antigen biosynthesis
1. UDP N acetyl D glucosamine undecaprenyl phosphate N acetyl D glucosamine phosphotransferase, EC 2.7.8.33
   UDP-N-acetylglucosamine + Undecaprenylphosphate ⇌ UMP + Undecaprenyl diphospho N-acetyl-glucosamine  (cytosol_0)
   Genes: Tepidimicrobiaceae_MAG_10__testmultiplegenomes.RAST.CDS.386

Selenocompound metabolism
1. ATP:selenide, water phosphotransferase, EC 2.7.9.3
   H2O + ATP + Selenide → Phosphate + AMP + 2 H+ + Selenophosphate  (cytosol_0)
   Genes: Tepidimicrobiaceae_MAG_10__testmultiplegenomes.RAST.CDS.884

9-decynoate biosynthesis
1. acyl-[acyl-carrier-protein] synthetase  (n-C10:0), EC 6.2.1.20
   ATP + Decanoate + ACP → PPi + AMP + H+ + Decanoyl-ACP  (cytosol_0)
   Genes: Tepidimicrobiaceae_MAG_10__testmultiplegenomes.RAST.CDS.305 or Tepidimicrobiaceae_MAG_10__testmultiplegenomes.RAST.CDS.1537

muropeptide degradation
1. L-alanyl-gamma-glutamate epimerase, EC 5.1.1.-, 5.1.1.20
   L-alanine-D-glutamate ⇌ L-alanine-L-glutamate  (cytosol_0)
   Genes: Tepidimicrobiaceae_MAG_10__testmultiplegenomes.RAST.CDS.188

biotin biosynthesis I
1. 3-oxo-glutaryl-[acp] methyl ester reductase, EC 1.1.1.100
   NADPH + H+ + 3-Ketoglutaryl-ACP-methyl-ester ⇌ NADP + 3-Hydroxyglutaryl-ACP-methyl-ester  (cytosol_0)
   Genes: Tepidimicrobiaceae_MAG_10__testmultiplegenomes.RAST.CDS.306
2. 3-oxo-pimeloyl-[acp] methyl ester reductase, EC 1.1.1.100
   NADPH + H+ + 3-Ketopimeloyl-ACP-methyl-esters ⇌ NADP + 3-hydroxypimeloyl-ACP-methyl-esters  (cytosol_0)
   Genes: Tepidimicrobiaceae_MAG_10__testmultiplegenomes.RAST.CDS.306

thiamine diphosphate biosynthesis I (E. coli)
1. thiamin phosphate synthase, EC 2.5.1.3
   2 H+ + 4-Amino-2-methyl-5-diphosphomethylpyrimidine + (2R,5Z)-4-methyl-5-[2-(phosphonatooxy)ethylidene]-2,5-dihydro-1,3-thiazole-2-carboxylate → CO2 + PPi + Thiamine phosphate  (cytosol_0)
   Genes: Tepidimicrobiaceae_MAG_10__testmultiplegenomes.RAST.CDS.34

L-lysine degradation VII
1. RXN-8243
   H2O2 + 2-Oxo-6-aminocaproate → H2O + CO2 + 5-Aminopentanoate  (cytosol_0)
   Genes: unknown gene

cytidylyl molybdenum cofactor biosynthesis
1. molybdenum cofactor cytidylyltransferase, EC 2.7.7.76
   CTP + Mo-molybdopterin ⇌ PPi + MCD  (cytosol_0)
   Genes: Tepidimicrobiaceae_MAG_10__testmultiplegenomes.RAST.CDS.300

prenylated FMNH2 biosynthesis
1. rxn46694_c0, EC 2.5.1.129
   FMNH2 + DMAP ⇌ Phosphate + 3,3,4,5-tetramethyl-7-[(2S,3S,4R)-2,3,4-trihydroxy-5-(phosphonatooxy)pentyl]-2,3-dihydro-1H,7H-naphtho[1,8-fg]pteridine-9,11(8H,10H)-dione  (cytosol_0)
   Genes: Tepidimicrobiaceae_MAG_10__testmultiplegenomes.RAST.CDS.1653

S-methyl-5'-thioadenosine degradation III
1. S methyl 5 thioadenosine amidohydrolase, EC 3.5.4.31
   H2O + H+ + 5-Methylthioadenosine → NH3 + 5'-Deoxy-5'-methylthioinosine  (cytosol_0)
   Genes: Tepidimicrobiaceae_MAG_10__testmultiplegenomes.RAST.CDS.910 or (Tepidimicrobiaceae_MAG_10__testmultiplegenomes.RAST.CDS.910 or Tepidimicrobiaceae_MAG_10__testmultiplegenomes.RAST.CDS.1205)

iron reduction and absorption
1. Fe2 plus NAD plus oxidoreductase, EC 1.16.1.7
   NAD + 2 Fe2+ + H+ ⇌ 2 fe3 + NADH  (cytosol_0)
   Genes: unknown gene

Lipid A-core biosynthesis (E. coli K-12)
1. heptosyltransferase I (LPS core synthesis), EC 2.4.-.-
   3 H+ + kdo2-lipid a + ADP-L-glycero-D-manno-heptose → ADP + heptosyl-kdo2-lipidA  (cytosol_0)
   Genes: unknown gene
2. heptosyltransferase II (LPS core synthesis), EC 2.-.-.-
   heptosyl-kdo2-lipidA + ADP-L-glycero-D-manno-heptose → heptosyl-heptosyl-kdo2-lipidA + ADP  (cytosol_0)
   Genes: unknown gene

long-chain fatty acid activation
1. acyl coenzyme A ligase, EC 6.2.1.3
   ATP + Myristic acid + CoA → PPi + Myristoyl-CoA + AMP + H+  (cytosol_0)
   Genes: unknown gene

trehalose biosynthesis I
1. UDPglucose:D-glucose-6-phosphate 1-alpha-D-glucosyltransferase, EC 2.4.1.15
   UDP + Trehalose 6-phosphate → D-glucose-6-phosphate + UDP-glucose  (cytosol_0)
   Genes: unknown gene

(aminomethyl)phosphonate degradation
1. diphosphate phosphohydrolase, EC 3.6.1.1
   PPi + H2O → H+ + 2 Phosphate  (cytosol_0)
   Genes: unknown gene

glycine betaine biosynthesis IV (from glycine)
1. S-adenosyl-L-methionine:sarcosine N-methyltransferase, EC 2.1.1.-, 2.1.1.156, 2.1.1.157
   S-Adenosyl-homocysteine + Dimethylglycine + H+ → Sarcosine + S-Adenosyl-L-methionine  (cytosol_0)
   Genes: unknown gene

Riboflavin metabolism
1. ATP:riboflavin 5'-phosphotransferase, EC 2.7.1.26
   Riboflavin + ATP → ADP + H+ + FMN  (cytosol_0)
   Genes: unknown gene
2. FAD nucleotidohydrolase, EC 3.6.1.18, 3.6.1.9
   FMN + AMP + 2 H+ → H2O + FAD  (cytosol_0)
   Genes: unknown gene

superpathway of chorismate metabolism
1. 1,4-dihydroxy-2-naphthoate octaprenyltransferase, EC 2.5.1.74
   1-4-Dihydroxy-2-naphthoate + Farnesylfarnesylgeraniol → 2-Demethylmenaquinol 8 + PPi + CO2  (cytosol_0)
   Genes: unknown gene